lane122s000518_bin.1.p (franciscozorrilla/soil_auxo): Transport, Outer Membrane
Organism: an organism or community that the file does not name
9 reactions.
The model file names no subsystems; reactions are grouped by the subsystem or pathway that their identifiers have in BiGG, VMH, KEGG or MetaCyc, so a group may be only a fragment of its pathway.

1. 2 5 diketo D gluconate transport via diffusion  extracellular to periplasm
   2,5-diketo-D-gluconate [extracellular space] ⇌ 2,5-diketo-D-gluconate [periplasm]

2. 3-methylbutanoic acid transport via diffusion (extracellular to periplasm)
   3-Methylbutanoic acid [extracellular space] ⇌ 3-Methylbutanoic acid [periplasm]

3. D amino valeric acid transport via diffusion  extracellular to periplasm
   5-Aminopentanoate [extracellular space] ⇌ 5-Aminopentanoate [periplasm]

4. Adenosine transport via diffusion (extracellular to periplasm)
   Adenosine [extracellular space] ⇌ Adenosine [periplasm]

5. Fe-enterobactin transport via ton system (extracellular)
   Fe-enterobactin [extracellular space] + H+ [periplasm] → Fe-enterobactin [periplasm] + H+ [cytosol]

6. Maltohexaose transport via diffusion (extracellular to periplasm) irreversible
   Maltohexaose [extracellular space] → Maltohexaose [periplasm]

7. Pentasulfonate transport via diffusion  extracellular to periplasm
   Pentanesulfonate [extracellular space] ⇌ Pentanesulfonate [periplasm]

8. Phenyl pyruvate transport ex    pp
   Phenylpyruvate [extracellular space] ⇌ Phenylpyruvate [periplasm]

9. Uridine transport via diffusion (extracellular to periplasm)
   Uridine [extracellular space] ⇌ Uridine [periplasm]